One subsystem of YL45 (AGStecher/OMM12-Resource), a genome-scale metabolic model of Turicimonas muris: 3 reactions and 2 genes.

reaction | equation | compartment | EC | gene rule | PMID
2-methyl-4-amino-5-hydroxymethylpyrimidine-diphosphate:4-methyl-5-(2-phosphoethyl)-thiazole 2-methyl-4-aminopyridine-5-methenyltransferase | 4-Methyl-5--2-phosphoethyl-thiazole + 4-Amino-2-methyl-5-diphosphomethylpyrimidine → PPi + Thiamine phosphate | cytosol | 2.5.1.3 | QQQ96321_1 | -
ATP:thiamin-phosphate phosphotransferase | H+ + ATP + Thiamine phosphate → TPP + ADP | cytosol | 2.7.4.16 | QQQ95955_1 | -
thiamine-phosphate diphosphorylase | H+ + 4-Amino-2-methyl-5-diphosphomethylpyrimidine + 2-(2-Carboxy-4-methylthiazol-5-yl)ethyl phosphate → PPi + CO2 + Thiamine phosphate | cytosol | 2.5.1.3 | QQQ96321_1 | -

Subsystem: thiamine diphosphate biosynthesis II (Bacillus)